Organism: Homo sapiens
Category: Metabolic

## Reactions
1. NADH + Dihydroxyacetone phosphate + Hydrogen Ion => NAD + Glycerol 3-phosphate; catalyst: Glycerol-3-phosphate dehydrogenase [NAD(+)], cytoplasmic (GPD1)
2. Octanoyl-CoA + Glycerol 3-phosphate => Coenzyme A + LPA(8:0/0:0); catalyst: Glycerol-3-phosphate acyltransferase 1, mitochondrial (GPAM)
3. LPA(8:0/0:0) + Isooctadecanoyl-CoA => Coenzyme A + PA(8:0/i-18:0); catalyst: 1-acyl-sn-glycerol-3-phosphate acyltransferase alpha (AGPAT1)
4. Water + PA(8:0/i-18:0) => DG(8:0/i-18:0/0:0) + Phosphate; catalyst: Phosphatidate phosphatase LPIN1 (LPIN1)
5. DG(8:0/i-18:0/0:0) + Isooctadecanoyl-CoA => Coenzyme A + TG(8:0/i-18:0/i-18:0); catalyst: Diacylglycerol O-acyltransferase 1 (DGAT1)

## Linked pathways
Glycolysis via Dihydroxyacetone phosphate

## Proteins
Glycerol-3-phosphate acyltransferase 1, mitochondrial (GPAM, Q9HCL2); Glycerol-3-phosphate dehydrogenase [NAD(+)], cytoplasmic (GPD1, P21695); 1-acyl-sn-glycerol-3-phosphate acyltransferase alpha (AGPAT1, Q99943); Diacylglycerol O-acyltransferase 1 (DGAT1, O75907); Phosphatidate phosphatase LPIN1 (LPIN1, Q14693)

## Metabolites
Coenzyme A; DG(8:0/i-18:0/0:0); Dihydroxyacetone phosphate; Glycerol 3-phosphate; Hydrogen Ion; Isooctadecanoyl-CoA; LPA(8:0/0:0); NAD; NADH; Octanoyl-CoA; PA(8:0/i-18:0); Phosphate; TG(8:0/i-18:0/i-18:0); Water

## Description
A triglyceride (TG, triacylglycerol, TAG, or triacylglyceride) is an ester derived from glycerol and three fatty acids. Triglycerides are the main constituents of body fat in humans and other animals, as well as vegetable fat. They are also present in the blood to enable the bidirectional transference of adipose fat and blood glucose from the liver, and are a major component of human skin oils. (Wikipedia) De novo biosynthesis of triglycerides is also known as the phosphatidic acid pathway, and it is mainly associated with the liver and adipose tissue. All membrane-localized enzymes are coloured dark green in the image. First, dihydroxyacetone phosphate (or glycerone phosphate) from glycolysis is used by the cytosolic enzyme glycerol-3-phosphate dehydrogenase [NAD(+)] to synthesize sn-glycerol 3-phosphate. Second, the mitochondrial outer membrane enzyme glycerol-3-phosphate acyltransferase esterifies an acyl-group to the sn-1 position of sn-glycerol 3-phosphate to form 1-acyl-sn-glycerol 3-phosphate (lysophosphatidic acid or LPA). The next three steps are localized to the endoplasmic reticulum membrane. The enzyme 1-acyl-sn-glycerol-3-phosphate acyltransferase converts LPA into phosphatidic acid (1,2-diacyl-sn-glycerol 3-phosphate) by esterifying an acyl-group to the sn-2 position of the glycerol backbone. Next, magnesium-dependent phosphatidate phosphatase catalyzes the conversion of phosphatidic acid into diacylglycerol. Last, the enzyme diacylglycerol O-acyltransferase synthesizes triacylglycerol from diacylglycerol and a fatty acyl-CoA.

## References
PMID 18238778, PMID 21873652, PMID 16214399, PMID 8944226, PMID 24549054, PMID 7772607, PMID 14702039, PMID 17974005

Pathway: De Novo Triacylglycerol Biosynthesis TG(8:0/i-18:0/i-18:0) (SMP0037714, PW038617)